Sulfur cycle - Escherichia coli ATCC 8739
KEGG pathway ecl01320
Organism: Escherichia coli ATCC 8739 (Prokaryotes > Bacteria > Enterobacteria > Escherichia)
Derived from the reference map by orthology, which does not show that the pathway is active here.
Class: Pathway map

Sulfur is one of the six most common chemical elements CHNOPS that constitute living organisms. This map shows a biogeochemical cycle of sulfur compounds and how different microorganisms are responsible for chemical transformations under different environments including atmospheric, hydrospheric and lithospheric environments. Details of chemical reactions and responsible enzymes are shown in map00920 for Sulfur metabolism. Here chemical transformations are represented by KEGG modules, including sulfur reduction from elemental sulfur to hydrogen sulfide by sulfur-reducing bacteria and archaea, sulfide oxidation from hydrogen sulfide to elemental sulfur by sulfur-oxidizing phototrophs, sulfur oxidataion from thiosulfate to sulfate by sulfur-oxidizing chemotrophs, dissimilatory sulfate reduction by sulfate-reducing bacteria and archaea, and assimilatory sulfate reduction by both prokaryotes and eukaryotes excluding animals.

Assimilatory sulfate reduction, sulfate => H2S (module M00176, complete in this genome):
Step 1: Sulfate => Adenylyl sulfate. ATP + Sulfate <=> Diphosphate + Adenylyl sulfate (R00529, EC 2.7.7.4). Catalysed by sulfate adenylyltransferase subunit 1: EcolC_0961; sulfate adenylyltransferase subunit 2: EcolC_0960.
Step 2: Adenylyl sulfate => 3'-Phosphoadenylyl sulfate. ATP + Adenylyl sulfate <=> ADP + 3'-Phosphoadenylyl sulfate (R00509, EC 2.7.1.25). Catalysed by adenylylsulfate kinase: EcolC_0962.
Step 3: 3'-Phosphoadenylyl sulfate => Sulfite. Thioredoxin + 3'-Phosphoadenylyl sulfate <=> Thioredoxin disulfide + Sulfite + Adenosine 3',5'-bisphosphate (R02021, EC 1.8.4.8). Catalysed by phosphoadenosine phosphosulfate reductase: EcolC_0950.
Step 4: Sulfite => Hydrogen sulfide. Hydrogen sulfide + 3 NADP+ + 3 H2O <=> Sulfite + 3 NADPH + 3 H+ (R00858, EC 1.8.1.2). Catalysed by sulfite reductase (NADPH) flavoprotein alpha-component: EcolC_0948; sulfite reductase (NADPH) hemoprotein beta-component: EcolC_0949.

Further reactions:
Hydrogen sulfide => L-Cysteine. O-Acetyl-L-serine + Hydrogen sulfide <=> L-Cysteine + Acetate (R00897, EC 2.5.1.47). Catalysed by cysteine synthase: EcolC_1264.

Modules complete in this genome:
Cysteine biosynthesis, serine => cysteine (M00021)
Assimilatory sulfate reduction, sulfate => H2S (M00176)
